One subsystem of AGORA2 Salmonella enterica subsp enterica serovar Agona str 37 F 02, a genome-scale metabolic model of Salmonella enterica subsp enterica serovar Agona str 37 F 02, version 2.01: 16 reactions and 21 genes.

- 2-Deoxy-5-hydroxymethylcytidine-5-diphosphate + ATP <-> 2-Deoxy-5-hydroxymethylcytidine-5-triphosphate + ADP in the cytosol. ATP:2-deoxy-5-hydroxymethylcytidine-5-diphosphate phosphotransferase, encoded by WP_000963846.1.
- cytosine + Water + proton -> Ammonium + uracil in the cytosol. Cytosine Deaminase (EC 3.5.4.1), encoded by WP_001180680.1 or SA37_RS11550. Rhea 20608; KEGG R00974; MetaNetX MNXR96927.
- hydrogenphosphate + Uridine <-> alpha-D-Ribose 1-phosphate + uracil in the cytosol. Pyrimidine-Nucleoside Phosphorylase (Uracil) (EC 2.4.2.2, 2.4.2.3), encoded by WP_000045169.1 or SA37_RS23710 or WP_001182428.1. Rhea 24391; KEGG R01876; MetaNetX MNXR103377.
- dCTP + 2 Water -> dUMP + Ammonium + Diphosphate in the cytosol. dCTP aminohydrolase (dUMP-forming), encoded by SA37_RS17560 or WP_000553527.1. MetaNetX MNXR93919.
- dUMP + Water -> Deoxyuridine + hydrogenphosphate in the cytosol. 5-Nucleotidase (dUMP) (EC 3.1.3.5, 3.1.3.89), encoded by (SA37_RS20685 or SA37_RS23290 or SA37_RS14780) or SA37_RS19470. Rhea 29358; KEGG R02102; MetaNetX MNXR102028.
- 5,6-dihydrouracil + Water -> N-carbamoyl-beta-alaninate + proton in the cytosol. Dihydropyrimidinase (5, 6-Dihydrouracil) (EC 3.5.2.2), encoded by SA37_RS15870. Rhea 16124; KEGG R02269; MetaNetX MNXR97432.
- 5,6-dihydrothymine + Water -> 3-Ureidoisobutyrate + proton in the cytosol. Dihydropyrimidinase (Dihydrothymine) (EC 3.5.2.2), encoded by SA37_RS15870. MetaNetX MNXR97433.
- dUTP + Water -> dUMP + proton + Diphosphate in the cytosol. DUTP Diphosphatase (EC 3.6.1.-, 3.6.1.23, 3.6.1.9), encoded by (WP_000976078.1 or SA37_RS27045) or (WP_001281933.1 or SA37_RS24900 or WP_001747665.1). Rhea 10251; KEGG R02100; MetaNetX MNXR97822.
- 5-Methylcytosine + Water + proton -> Ammonium + Thymine in the cytosol. 5-Methylcytosine aminohydrolase (EC 3.5.4.1), encoded by SA37_RS11550 or WP_001180680.1. MetaNetX MNXR83288.
- hydrogenphosphate + Thymidine <-> 2-Deoxy-D-ribose 1-phosphate + Thymine in the cytosol. Thymidine Phosphorylase (EC 2.4.2.2, 2.4.2.4), encoded by SA37_RS22975 or WP_000477840.1. KEGG R01570; MetaNetX MNXR104887.
- Water + UMP -> hydrogenphosphate + Uridine in the cytosol. 5-Nucleotidase (UMP) (EC 3.1.3.5), encoded by SA37_RS20685 or SA37_RS23290 or SA37_RS14780. Rhea 29362; KEGG R00963; MetaNetX MNXR102032.
- dCMP + Water -> Deoxycytidine + hydrogenphosphate in the cytosol. 5-Nucleotidase (dCMP) (EC 3.1.3.5, 3.1.3.89), encoded by SA37_RS14780 or SA37_RS23290 or SA37_RS20685. Rhea 29366; KEGG R01664; MetaNetX MNXR102033.
- Deoxycytidine + Water + proton -> Deoxyuridine + Ammonium in the cytosol. Deoxycytidine Deaminase (EC 3.5.4.5), encoded by (SA37_RS17560 or WP_000553527.1) or SA37_RS14550. Rhea 13436; KEGG R02485; MetaNetX MNXR97207.
- CMP + Water -> Cytidine + hydrogenphosphate in the cytosol. 5-Nucleotidase (CMP) (EC 3.1.3.5, 3.1.3.91), encoded by SA37_RS14780 or SA37_RS23290 or SA37_RS20685. Rhea 29370; KEGG R00511; MetaNetX MNXR102034.
- Cytidine + Water + proton -> Ammonium + Uridine in the cytosol. Cytidine Deaminase (EC 3.5.4.5), encoded by (WP_000553527.1 or SA37_RS17560) or SA37_RS14550. Rhea 16072; KEGG R01878; MetaNetX MNXR97039.
- dTMP + Water -> hydrogenphosphate + Thymidine in the cytosol. 5-Nucleotidase (dTMP) (EC 3.1.3.35, 3.1.3.5, 3.1.3.89), encoded by SA37_RS23290 or SA37_RS14780 or SA37_RS20685. Rhea 11083; KEGG R01569; MetaNetX MNXR102035.

Genes: WP_000963846.1, WP_001180680.1, SA37_RS11550, WP_000553527.1, SA37_RS17560, SA37_RS14550, SA37_RS15870, WP_000976078.1, SA37_RS27045, WP_001281933.1, SA37_RS24900, WP_001747665.1, SA37_RS20685, SA37_RS23290, SA37_RS14780, SA37_RS19470, WP_000045169.1, SA37_RS23710, WP_001182428.1, SA37_RS22975, WP_000477840.1

Subsystem: Pyrimidine catabolism